BiGGr 562_58149: Methionine Metabolism
Organism: Escherichia coli (genome 562.58149)
14 reactions and 10 genes.
The model file names no subsystems; reactions are grouped by the subsystem or pathway that their identifiers have in BiGG, VMH, KEGG or MetaCyc, so a group may be only a fragment of its pathway.

1. homoserine O-succinyltransferase (HSST), EC 2.3.1.46
   L-homoserine + succinyl-CoA(5-) -> coenzyme A(4-) + O-succinyl-L-homoserinate(1-)  (cytosol)
   Genes: HGMBMBNG_04161
   Rhea 22008

2. L-amino acid N-acyltransferase (METNA)
   acetyl-CoA(4-) + L-methionine <-> N-acetyl-L-methionine(1-) + coenzyme A(4-) + hydron  (cytosol)
   Genes: HGMBMBNG_02306
   Rhea 44144

3. O-succinylhomoserine lyase (L-cysteine) (SHSL1), EC 2.5.1.48
   L-cysteine zwitterion + O-succinyl-L-homoserinate(1-) -> L-cystathionine + hydron + succinate(2-)  (cytosol)
   Genes: HGMBMBNG_04237
   Rhea 20397

4. cystathionine b-lyase (CYSTL), EC 4.4.1.8
   L-cystathionine + water -> L-homocysteine zwitterion + ammonium + pyruvate  (cytosol)
   Genes: HGMBMBNG_00730 or HGMBMBNG_02132
   Rhea 13965

5. homocysteine S-methyltransferase (HCYSMT), EC 2.1.1, 2.1.1.10
   (S)-S-adenosyl-L-methionine + L-homocysteine zwitterion -> S-adenosyl-L-homocysteine zwitterion + hydron + L-methionine  (cytosol)
   Genes: GAP

6. S-adenosylhomocysteine nucleosidase (AHCYSNS), EC 3.2.2.9
   S-adenosyl-L-homocysteine zwitterion + water -> adenine + S-(5-deoxy-D-ribos-5-yl)-L-homocysteine  (cytosol)
   Genes: HGMBMBNG_03594
   Rhea 17805

7. S-ribosylhomocysteine cleavage enzyme (RHCCE), EC 4.4.1.21
   S-(5-deoxy-D-ribos-5-yl)-L-homocysteine -> (S)-4,5-dihydroxypentane-2,3-dione + L-homocysteine zwitterion  (cytosol)
   Genes: HGMBMBNG_01085
   Rhea 17753

8. autoinducer-2 kinase (AI2K)
   ATP(4-) + (S)-4,5-dihydroxypentane-2,3-dione -> ADP(3-) + (2S)-2-hydroxy-3,4-diketopentyl phosphate(2-) + hydron  (cytosol)
   Genes: HGMBMBNG_02234
   Rhea 15377

9. 4,5-dihydroxy-2,3-pentanedione cyclization (spontaneous) (DHPTDCs2)
   (S)-4,5-dihydroxypentane-2,3-dione -> (2R,4S)-2-methyl-2,4-dihydroxydihydrofuran-3-one  (cytosol)
   Genes: none (spontaneous)
   Rhea 35155

10. (2R,4S)-2-methyl-2,3,3,4-tetrahydroxytetrahydrofuran synthesis (spontaneous) (MTHTHFSs)
   water + (2R,4S)-2-methyl-2,4-dihydroxydihydrofuran-3-one -> (2R,4S)-2-methyltetrahydrofuran-2,3,3,4-tetrol  (cytosol)
   Genes: none (spontaneous)
   Rhea 35159

11. Homocysteine Methyltransferase (HCYSMT2), EC 2.1.1.10
   L-homocysteine zwitterion + S-methyl-L-methionine -> hydron + 2 L-methionine  (cytosol)
   Genes: GAP
   Rhea 26337

12. methionine adenosyltransferase (METAT), EC 2.5.1.6
   ATP(4-) + water + L-methionine -> (S)-S-adenosyl-L-methionine + hydrogenphosphate + diphosphate(3-)  (cytosol)
   Genes: HGMBMBNG_00798

13. methionine oxidation (spontaneous) (METOX1s)
   hydrogen peroxide + L-methionine -> water + L-methionine (S)-S-oxide  (cytosol)
   Genes: none (spontaneous)

14. methionine oxidation 2 (spontaneous) (METOX2s)
   hydrogen peroxide + L-methionine -> water + L-methionine (R)-S-oxide  (cytosol)
   Genes: none (spontaneous)